Cardiolipin Biosynthesis CL(11:0/14:0/17:0/a-21:0) (PW185710)

Organism: Homo sapiens
Category: Metabolic

Description
Cardiolipin (CL) is an important component of the inner mitochondrial membrane where it constitutes about 20% of the total lipid composition. It is essential for the optimal function of numerous enzymes that are involved in mitochondrial energy metabolism (Wikipedia). Cardiolipin biosynthesis occurs mainly in the mitochondria, but there also exists an alternative synthesis route for CDP-diacylglycerol that takes place in the endoplasmic reticulum. This second route may supplement this pathway. All membrane-localized enzymes are coloured dark green in the image. First, dihydroxyacetone phosphate (or glycerone phosphate) from glycolysis is used by the cytosolic enzyme glycerol-3-phosphate dehydrogenase [NAD(+)] to synthesize sn-glycerol 3-phosphate. Second, the mitochondrial outer membrane enzyme glycerol-3-phosphate acyltransferase esterifies an acyl-group to the sn-1 position of sn-glycerol 3-phosphate to form 1-acyl-sn-glycerol 3-phosphate (lysophosphatidic acid or LPA). Third, the enzyme 1-acyl-sn-glycerol-3-phosphate acyltransferase converts LPA into phosphatidic acid (PA or 1,2-diacyl-sn-glycerol 3-phosphate) by esterifying an acyl-group to the sn-2 position of the glycerol backbone. PA is then transferred to the inner mitochondrial membrane to continue cardiolipin synthesis. Fourth, magnesium-dependent phosphatidate cytidylyltransferase catalyzes the conversion of PA into CDP-diacylglycerol. Fifth, CDP-diacylglycerol--glycerol-3-phosphate 3-phosphatidyltransferase synthesizes phosphatidylglycerophosphate (PGP). Sixth, phosphatidylglycerophosphatase and protein-tyrosine phosphatase dephosphorylates PGP to form phosphatidylglycerol (PG). Last, cardiolipin synthase catalyzes the synthesis of cardiolipin by transferring a phosphatidyl group from a second CDP-diacylglycerol to PG. It requires a divalent metal cation cofactor.

Reactions among these elements
1. Dihydroxyacetone phosphate + NADH => Glycerol 3-phosphate + NAD; enzyme: Glycerol-3-phosphate dehydrogenase [NAD(+)], cytoplasmic (GPD1)

Proteins
Glycerol-3-phosphate dehydrogenase [NAD(+)], cytoplasmic (GPD1, P21695); 1-Acyl-sn-glycerol-3-phosphate acyltransferase epsilon (AGPAT5, Q9NUQ2); Phosphatidate cytidylyltransferase 2 (CDS2, O95674); CDP-diacylglycerol--glycerol-3-phosphate 3-phosphatidyltransferase, mitochondrial (PGS1, Q32NB8); Phosphatidylglycerophosphatase and protein-tyrosine phosphatase 1 (PTPMT1, Q8WUK0); Glycerol-3-phosphate acyltransferase

Genes in the diagram
GPAM

Metabolites
Coenzyme A; Cytidine monophosphate; Cytidine triphosphate; Dihydroxyacetone phosphate; Glycerol 3-phosphate; Hydrogen Ion; NAD; NADH; PG(16:0/16:0); Phosphate; Pyrophosphate; Tetradecanoyl-CoA ; Undecanoyl-CoA; Water

References
PMID 16678169, PMID 21173190, PMID 22409430, PMID 18238778